2026092.4 (emmamglass/bacterialvaginosis_interactions): Carbon fixation in photosynthetic organisms
Organism: Bifidobacteriaceae bacterium GH005
3 reactions and 4 genes.
The model file names no subsystems; reactions are grouped by the subsystem or pathway that their identifiers have in BiGG, VMH, KEGG or MetaCyc, so a group may be only a fragment of its pathway.
The model names genes by KEGG entries, such as apv:Apar_0129. These are probably homologs, not this organism's own genes.

1. Transketolase, Putative, EC 2.2.1.1
   D-fructose-6-phosphate + Glyceraldehyde3-phosphate ⇌ D-Xylulose5-phosphate + D-Erythrose4-phosphate  (cytosol)
   Genes: apv:Apar_0129 or gva:HMPREF0424_0902

2. Sedoheptulose 1,7-Bisphosphate D-Glyceraldehyde-3-Phosphate-Lyase, EC 4.1.2.-, 4.1.2.13
   Glycerone-phosphate + D-Erythrose4-phosphate ⇌ Sedoheptulose 1,7-bisphosphate  (cytosol)
   Genes: gva:HMPREF0424_0114

3. D-fructose-6-phosphate D-erythrose-4-phosphate-lyase (adding phosphate, acetyl-phosphate-forming), EC 4.1.2.22
   6-O-phosphonato-beta-D-fructofuranose + Phosphate → H2O + Acetylphosphate + D-Erythrose4-phosphate  (cytosol)
   Genes: gvg:HMPREF0421_20576